iSG601_1 (TrinhLab/ctherm-gem), a genome-scale metabolic model of Acetivibrio thermocellus DSM 1313: subsystems with one or two reactions

1. cellobiose glucohydrolase, EC 3.2.1.21
   H2O + Cellobiose_C12H22O11 => 2 beta-D-Glucose_C6H12O6  (cytosol)
   Genes: Clo1313_1002 or Clo1313_2020 or Clo1313_0820
2. ATP:D-fructose 6-phosphotransferase, EC 2.7.1.1, 2.7.1.4
   ATP + beta-D-Fructose_C6H12O6 => ADP_C10H15N5O10P2 + H+_p+1 + beta-D-Fructose 6-phosphate_C6H13O9P  (cytosol)
   Genes: Clo1313_1832
Subsystem: Starch and sucrose metabolism

1. ammonia:NAD+ oxidoreductase;, EC 1.7.1.10, 1.7.99.1
   NADH_C21H29N7O14P2 + H+_p+1 + Hydroxylamine_H3NO <=> H2O + NAD+_C21H27N7O14P2 + NH3_H3N  (cytosol)
   Genes: Clo1313_2198
2. reduced ferredoxin:dinitrogen oxidoreductase (ATP-hydrolysing), EC 1.18.6.1
   16 H2O + 16 ATP + 8 H+_p+1 + 8 Reduced ferredoxin + Nitrogen_N2 => 16 ADP_C10H15N5O10P2 + 16 Orthophosphate_H3O4P + 2 NH3_H3N + 8 Oxidized ferredoxin + Hydrogen_H2  (cytosol)
   Genes: Clo1313_2331 or Clo1313_2339 or Clo1313_2332
Subsystem: Nitrogen metabolism

1. pyruvate:pyruvate acetaldehydetransferase (decarboxylating);, EC 2.2.1.6
   2 Pyruvate_C3H4O3 + H+_p+1 => CO2_CO2 + (S)-2-Acetolactate_C5H8O4  (cytosol)
   Genes: Clo1313_0099 or Clo1313_0100 or Clo1313_0305
Subsystem: C5-Branched dibasic acid metabolism

1. acetyl-CoA:phosphate transacetylase, EC 2.3.1.8
   Orthophosphate_H3O4P + Acetyl-CoA_C23H38N7O17P3S <=> CoA_C21H36N7O16P3S + Acetyl phosphate_C2H5O5P  (cytosol)
   Genes: Clo1313_1185
Subsystem: Taurine and hypotaurine metabolism

1. L-Alanine Transaminase, EC 2.6.1.2
   Pyruvate_C3H4O3 + L-Glutamate_C5H9NO4 <=> 2-Oxoglutarate_C5H6O5 + L-Alanine_C3H7NO2  (cytosol)
   Genes: Clo1313_1467 or Clo1313_1657
Subsystem: Glutamate Metabolism

1. alanine racemase, EC 5.1.1.1
   L-Alanine_C3H7NO2 => D-Alanine_C3H7NO2  (cytosol)
   Genes: Clo1313_0288 or Clo1313_1429
2. D-alanine:D-alanine ligase (ADP-forming), EC 6.3.2.4
   ATP + 2 D-Alanine_C3H7NO2 => ADP_C10H15N5O10P2 + Orthophosphate_H3O4P + H+_p+1 + D-Alanyl-D-alanine_C6H12N2O3  (cytosol)
   Genes: Clo1313_2609
Subsystem: D-Alanine metabolism

1. 4-Trimethylammoniobutanal:NAD+ 1-oxidoreductase;, EC 1.2.1.3, 1.2.1.47
   H2O + NAD+_C21H27N7O14P2 + 4-Trimethylammoniobutanal_C7H16NO => NADH_C21H29N7O14P2 + H+_p+1 + 4-Trimethylammoniobutanoate_C7H15NO2  (cytosol)
   Genes: Clo1313_2911
2. L-lysine carboxy-lyase (cadaverine-forming), EC 4.1.1.18
   L-Lysine_C6H14N2O2 + H+_p+1 => CO2_CO2 + Cadaverine_C5H14N2  (cytosol)
   Genes: Clo1313_2592 or Clo1313_2766
Subsystem: Lysine degradation

1. Glycolate:NAD+ oxidoreductase, EC 1.1.1.26, 1.1.1.29
   NAD+_C21H27N7O14P2 + Glycolate_C2H4O3 <=> NADH_C21H29N7O14P2 + Glyoxylate_C2H2O3 + H+_p+1  (cytosol)
   Genes: Clo1313_1953
2. (R)-3-Hydroxybutanoyl-CoA:NADP+ oxidoreductase, EC 1.1.1.36
   NADP+_C21H28N7O17P3 + (R)-3-Hydroxybutanoyl-CoA_C25H42N7O18P3S <=> NADPH_C21H30N7O17P3 + H+_p+1 + Acetoacetyl-CoA_C25H40N7O18P3S  (cytosol)
   Genes: Clo1313_1283
Subsystem: Glyoxylate and dicarboxylate metabolism

1. L-tyrosine:2-oxoglutarate aminotransferase, EC 2.6.1.1, 2.6.1.5, 2.6.1.9, 2.6.1.57
   2-Oxoglutarate_C5H6O5 + L-Tyrosine_C9H11NO3 <=> L-Glutamate_C5H9NO4 + 3-(4-Hydroxyphenyl)pyruvate_C9H8O4  (cytosol)
   Genes: Clo1313_1467 or Clo1313_1858 or Clo1313_0381 or Clo1313_1657 or Clo1313_0424 or Clo1313_1619
Subsystem: Tyrosine, Tryptophan, and Phenylalanine Metabolism

1. Acetyl-CoA Carboxylase / Carboxyl transferase, EC 6.4.1.2
   ATP + CO2_CO2 + Acetyl-CoA_C23H38N7O17P3S => ADP_C10H15N5O10P2 + Orthophosphate_H3O4P + Malonyl-CoA_C24H38N7O19P3S  (cytosol)
   Genes: Clo1313_1526
Subsystem: Fatty Acid Metabolism

1. propanoyl-CoA:(2S)-methylmalonyl-CoA malonyltransferase (cyclizing);, EC 2.3.1.94
   6 NADPH_C21H30N7O17P3 + 6 H+_p+1 + Propanoyl-CoA_C24H40N7O17P3S + 6 (S)-Methylmalonyl-CoA_C25H40N7O19P3S => H2O + 6 NADP+_C21H28N7O17P3 + 7 CoA_C21H36N7O16P3S + 6 CO2_CO2 + 6-Deoxyerythronolide B_C21H38O6  (cytosol)
   Genes: Clo1313_2097
Subsystem: Biosynthesis of 12-, 14- and 16-membered macrolides

1. ATP:alpha-D-glucose-1-phosphate adenyltransferase, EC 2.7.7.27
   ATP + H+_p+1 + D-Glucose 1-phosphate_C6H13O9P => Diphosphate_H4O7P2 + ADP-glucose_C16H25N5O15P2  (cytosol)
   Genes: Clo1313_0717 or Clo1313_0718 or Clo1313_0148
Subsystem: Glycolysis/Gluconeogenesis

1. CTP:alpha-D-glucose-1-phosphate cytidylyltransferase, EC 2.7.7.33
   CTP_C9H16N3O14P3 + D-Glucose 1-phosphate_C6H13O9P + H+_p+1 => Diphosphate_H4O7P2 + CDP-glucose_C15H25N3O16P2  (cytosol)
   Genes: Clo1313_0148
Subsystem: Sugar Metabolism

1. L-cystathionine cysteine-lyase (deaminating; 2-oxobutanoate-forming), EC 4.4.1.1
   H2O + L-Cystathionine_C7H14N2O4S => NH3_H3N + L-Cysteine_C3H7NO2S + 2-Oxobutanoate_C4H6O3  (cytosol)
   Genes: Clo1313_2325 or Clo1313_0388
Subsystem: Cysteine Metabolism

1. GDPmannose:dolichyl-phosphate O-beta-D-mannosyltransferase, EC 2.4.1.83
   GDP-mannose_C16H25N5O16P2 + Dolichyl phosphate_C25H45O4P => GDP_C10H15N5O11P2 + Dolichyl phosphate D-mannose_C31H55O9P  (cytosol)
   Genes: Clo1313_0645 or Clo1313_0648 or Clo1313_0650
Subsystem: N-Glycan biosynthesis

1. delta2-isopentenyl-diphosphate:tRNA isopentenyltransferase, EC 2.5.1.75
   tRNA_C10H17O10PR2(C5H8O6PR)n + Dimethylallyl diphosphate_C5H12O7P2 <=> Diphosphate_H4O7P2 + tRNA containing 6-isopentenyladenosine_C15H22N5O7P(C5H8O6PR)n(C5H8O6PR)n  (cytosol)
   Genes: Clo1313_1447
Subsystem: Zeatin biosynthesis

1. Cystathionine L-homocysteine-lyase (deaminating), EC 4.4.1.8
   H2O + L-Cystathionine_C7H14N2O4S => NH3_H3N + Pyruvate_C3H4O3 + L-Homocysteine_C4H9NO2S  (cytosol)
   Genes: Clo1313_2325 or Clo1313_0388 or Clo1313_0389
Subsystem: Methionine Metabolism

1. Cephalosporin-C acetylhdrolase, EC 3.1.1.41
   H2O + Cephalosporin C_C16H21N3O8S => Acetate_C2H4O2 + Deacetylcephalosporin C_C14H19N3O7S  (cytosol)
   Genes: Clo1313_0613
2. acetyl-CoA:deacetylcephalosporin-C O-acetyltransferase, EC 2.3.1.175
   CoA_C21H36N7O16P3S + Cephalosporin C_C16H21N3O8S <=> Acetyl-CoA_C23H38N7O17P3S + Deacetylcephalosporin C_C14H19N3O7S  (cytosol)
Subsystem: Penicillin and cephalosporin biosynthesis

1. beta-D-Galactosyl-1,4-beta-D-glucosylceramide galactohydrolase, EC 3.2.1.23
   H2O + beta-D-Galactosyl-1,4-beta-D-glucosylceramide_C31H56NO13R <=> D-Galactose_C6H12O6 + Glucosylceramide_C25H46NO8R  (cytosol)
   Genes: Clo1313_2861
Subsystem: Sphingolipid metabolism

1. 3,4-dihydroxyphenylethyleneglycol:NAD+ oxidoreductase, EC 1.1.1.1
   NAD+_C21H27N7O14P2 + 3,4-Dihydroxyphenylethyleneglycol_C8H10O4 <=> NADH_C21H29N7O14P2 + H+_p+1 + 3,4-Dihydroxymandelaldehyde_C8H8O4  (cytosol)
   Genes: Clo1313_1798
Subsystem: Tyrosine metabolism

1. Cyanoglycoside glucohydrolase, EC 3.2.1.21
   H2O + Cyanoglycoside_C8H11NO6R2 => D-Glucose_C6H12O6 + Cyanohydrin_C2HNOR2  (cytosol)
   Genes: Clo1313_1002 or Clo1313_2020 or Clo1313_0820
Subsystem: Cyanoamino acid metabolism

1. beta-D-Glucosyl-2-coumarinate glucohydrolase, EC 3.2.1.21
   H2O + cis-beta-D-Glucosyl-2-hydroxycinnamate_C15H18O8 <=> D-Glucose_C6H12O6 + cis-2-Hydroxycinnamate_C9H8O3  (cytosol)
   Genes: Clo1313_1002 or Clo1313_2020 or Clo1313_0820
2. S-adenosyl-L-methionine:caffeoyl-CoA 3-O-methyltransferase, EC 2.1.1.104
   S-Adenosyl-L-methionine_C15H22N6O5S + 5-Hydroxyferuloyl-CoA_C31H44N7O20P3S <=> S-Adenosyl-L-homocysteine_C14H20N6O5S + Sinapoyl-CoA_C32H46N7O20P3S  (cytosol)
   Genes: Clo1313_1206
Subsystem: Phenylpropanoid biosynthesis

1. 4-sulfomuconolactone sulfohydrolase, EC 3.1.1.-, 3.1.1.92
   H2O + 4-Sulfolactone_C6H6O7S <=> H+_p+1 + 2-Maleylacetate_C6H6O5 + HSO3-_H2O3S  (cytosol)
   Genes: Clo1313_1073
2. cyclopropanecarboxylate:CoA ligase, EC 6.2.1.-
   ATP + CoA_C21H36N7O16P3S + Cyclopropanecarboxylate_C4H6O2 => ADP_C10H15N5O10P2 + Orthophosphate_H3O4P + Cyclopropanecarboxyl-CoA_C25H40N7O17P3S  (cytosol)
   Genes: Clo1313_2099 or Clo1313_1994 or Clo1313_0677 or Clo1313_2577
Subsystem: Aminobenzoate degradation

1. ethylbenzene dioxygenase (ferredoxin dependent), EC 1.14.12.-
   NADH_C21H29N7O14P2 + Oxygen_O2 + H+_p+1 + Ethylbenzene_C8H10 <=> NAD+_C21H27N7O14P2 + cis-1,2-Dihydro-3-ethylcatechol_C8H12O2  (cytosol)
   Genes: Clo1313_2033
Subsystem: Ethylbenzene degradation

1. reduced ferredoxin:acetylene oxidoreductase (ATP-hydrolysing), EC 1.18.6.1
   H2O + ATP + 2 H+_p+1 + Reduced ferredoxin + Acetylene_C2H2 => ADP_C10H15N5O10P2 + Orthophosphate_H3O4P + Oxidized ferredoxin + Ethylene_C2H4  (cytosol)
   Genes: Clo1313_2331 or Clo1313_2339 or Clo1313_2332
2. DL-2-haloacid dehalogenase, EC 3.8.1.-
   2 H2O + Trichloroacetate_C2HCl3O2 => Oxalate_C2H2O4 + 3 Hydrochloric acid_ClH  (cytosol)
   Genes: Clo1313_1058
Subsystem: Chloroalkane and chloroalkene degradation

1. Atrazine chlorohydrolase, EC 3.8.1.8
   H2O + Atrazine_C8H14ClN5 => Hydrochloric acid_ClH + Hydroxyatrazine_C8H15N5O  (cytosol)
   Genes: Clo1313_1058
2. Deisopropylatrazine chlorohydrolase, EC 3.8.1.-
   H2O + Deisopropylatrazine_C5H8ClN5 <=> Hydrochloric acid_ClH + Deisopropylhydroxyatrazine_C5H9N5O  (cytosol)
   Genes: Clo1313_1058
Subsystem: Atrazine degradation

1. (3S)-3-Hydroxyacyl-CoA:NAD+ oxidoreductase, EC 1.1.1.35
   NAD+_C21H27N7O14P2 + (Hydroxymethylphenyl)succinyl-CoA_C32H46N7O20P3S <=> NADH_C21H29N7O14P2 + H+_p+1 + Benzoylsuccinyl-CoA_C32H44N7O20P3S  (cytosol)
   Genes: Clo1313_2272
Subsystem: Toluene degradation

1. all-trans-polyprenyl diphosphate:1,4-dihydroxy-2-naphthoate polyprenyltransferase, EC 2.5.1.74
   1,4-Dihydroxy-2-naphthoate_C11H8O4 + all-trans-Octaprenyl diphosphate_C40H68O7P2 => CO2_CO2 + Diphosphate_H4O7P2 + 2-Demethylmenaquinone_C20H22O2  (cytosol)
   Genes: Clo1313_0592
Subsystem: Ubiquinone and other terpenoid-quinone biosynthesis

1. 1,2-bis(4-hydroxyphenyl)-2-proponol reductase, EC 4.2.1.-
   1,2-Bis(4-hydroxyphenyl)-2-propanol_C15H16O3 <=> H2O + 4,4'-Dihydroxy-alpha-methylstilbene_C15H14O2  (cytosol)
   Genes: Clo1313_2997 or Clo1313_0239 or Clo1313_2905
2. 4-hydroxyphenyl-4-hydroxybenzoate hydrolase, EC 3.1.1.-
   H2O + 4-Hydroxyphenyl-4-hydroxybenzoate_C13H10O4 <=> 4-Hydroxybenzoate_C7H6O3 + Hydroquinone_C6H6O2  (cytosol)
   Genes: Clo1313_1073
Subsystem: Bisphenol degradation

1. (3S)-3-hydroxyacyl-CoA hydro-lyase, EC 4.2.1.17
   H2O + 5-Carboxy-2-pentenoyl-CoA_C27H42N7O19P3S <=> (3S)-3-Hydroxyadipyl-CoA_C27H44N7O20P3S  (cytosol)
   Genes: Clo1313_2312
2. Adipate-CoA ligase, EC 6.2.1.-
   ATP + CoA_C21H36N7O16P3S + Adipate_C6H10O4 => Diphosphate_H4O7P2 + AMP_C10H14N5O7P + Adipyl-CoA_C27H44N7O19P3S  (cytosol)
   Genes: Clo1313_2099 or Clo1313_1994 or Clo1313_0677 or Clo1313_2577
Subsystem: Caprolactam degradation

1. fatty acid elongase, EC 2.3.1.-, 2.3.1.199
   Malonyl-CoA_C24H38N7O19P3S + Palmitoyl-CoA_C37H66N7O17P3S => CoA_C21H36N7O16P3S + CO2_CO2 + 3-Oxostearoyl-CoA_C39H68N7O18P3S  (cytosol)
2. very-long-chain 3-oxoacyl-CoA reductase, EC 1.1.1.330, 1.1.1.211, 1.1.1.-
   NADPH_C21H30N7O17P3 + H+_p+1 + 3-Oxostearoyl-CoA_C39H68N7O18P3S => NADP+_C21H28N7O17P3 + 3-Hydroxyoctadecanoyl-CoA_C39H70N7O18P3S  (cytosol)
   Genes: Clo1313_1283 or Clo1313_2272
Subsystem: Biosynthesis of unsaturated fatty acids

1. rxn07824, EC 1.2.7.1, 1.2.99.2, 1.12.99.6
   2,4-Diamino-6-nitrotoluene_C7H9N3O2 <=> 2,4-Diamino-6-hydroxylaminotoluene_C7H11N3O  (cytosol)
   Genes: Clo1313_0022 or Clo1313_0384 or Clo1313_0023 or Clo1313_0385 or Clo1313_0021 or Clo1313_0383 or Clo1313_0020 or Clo1313_0382 or Clo1313_0390
Subsystem: Nitrotoluene degradation

1. 3-hydroxy-5-methylhex-4-enoyl-CoA hydro-lyase, EC 4.2.1.17
   H2O + (2E)-5-Methylhexa-2,4-dienoyl-CoA_C28H44N7O17P3S <=> 3-Hydroxy-5-methylhex-4-enoyl-CoA_C28H46N7O18P3S  (cytosol)
   Genes: Clo1313_2312
Subsystem: Geraniol degradation

1. Fatty Acid Synthesis
   Acyl-carrier protein_HSR + 3-Methylbutanoyl-CoA_C26H44N7O17P3S <=> CoA_C21H36N7O16P3S + 3-Methylbutanoyl-[acp]  (cytosol)
Subsystem: Fatty acid synthesis

1. Proposed homoserine kinase, EC 2.7.1.39
   ATP + L-Homoserine_C4H9NO3 => ADP_C10H15N5O10P2 + O-Phospho-L-homoserine_C4H10NO6P  (cytosol)
   Genes: Clo1313_0966
Subsystem: L-threonine biosynthesis